One subsystem of Path2Models BMID000000140237, a genome-scale metabolic model of Campylobacter jejuni subsp. jejuni serotype HS:41 (strain ICDCCJ07001): 26 reactions and 15 genes.
The model assigns no subsystems; reactions are grouped by the KEGG pathway of their KEGG reaction, so a group may be only a fragment of its pathway. Arrows are two-way because the pipeline did not curate directions.

1. ATP:L-aspartate 4-phosphotransferase, EC 2.7.2.4
   ATP + L-aspartate(1-) ⇌ 4-phosphonato-L-aspartic acid(2-) + ADP  (intracellular)
   Genes: ICDCCJ_530

2. L-Aspartate-4-semialdehyde:NADP+ oxidoreductase (phosphorylating), EC 1.2.1.11
   H(+) + 4-phosphonato-L-aspartic acid(2-) + NADPH ⇌ L-aspartate 4-semialdehyde + NADP(+) + phosphate  (intracellular)
   Genes: ICDCCJ_984

3. L-Homoserine:NAD+ oxidoreductase, EC 1.1.1.3
   H(+) + NADH(2-) + L-aspartate 4-semialdehyde ⇌ L-homoserine zwitterion + NAD(+)  (intracellular)
   Genes: ICDCCJ_146

4. L-homoserine:NADP+ oxidoreductase, EC 1.1.1.3
   H(+) + L-aspartate 4-semialdehyde + NADPH ⇌ L-homoserine zwitterion + NADP(+)  (intracellular)
   Genes: ICDCCJ_146

5. Succinyl-CoA:L-homoserine O-succinyltransferase, EC 2.3.1.46
   CoA + O-succinyl-L-homoserinate(1-) ⇌ L-homoserine zwitterion + succinyl-CoA(5-)  (intracellular)
   Genes: ICDCCJ_1629

6. 3-Mercaptolactate:NAD+ oxidoreductase, EC 1.1.1.27
   H(+) + NADH(2-) + 3-mercaptopyruvate ⇌ NAD(+) + 3-Mercaptolactate  (intracellular)
   Genes: ICDCCJ_1120

7. Methylthioadenosine methylthioribohydrolase, EC 3.2.2.16, 3.2.2.9
   adenine + 5-S-methyl-5-thio-alpha-D-ribofuranose ⇌ 5'-S-methyl-5'-thioadenosine + H2O  (intracellular)
   Genes: ICDCCJ_110

8. L-cystathionine L-homocysteine-lyase (deaminating; pyruvate-forming), EC 4.4.1.8
   H2O + L-cystathionine dizwitterion ⇌ homocysteine zwitterion + NH4(+) + pyruvate  (intracellular)
   Genes: ICDCCJ_1326

9. 5-Methyltetrahydropteroyltri-L-glutamate:L-homocysteine S-methyltransferase, EC 2.1.1.14
   homocysteine zwitterion + 5-methyltetrahydropteroyltri-L-glutamate(4-) ⇌ tetrahydropteroyltri-L-glutamate(4-) + L-methionine zwitterion  (intracellular)
   Genes: ICDCCJ_1153

10. ATP:L-methionine S-adenosyltransferase, EC 2.5.1.6
   H2O + ATP + L-methionine zwitterion ⇌ diphosphate(3-) + S-adenosyl-L-methionine + phosphate  (intracellular)
   Genes: ICDCCJ_1054

11. S-Adenosyl-L-methionine:L-homocysteine S-methyltransferase, EC 2.1.1.-, 2.1.1.10
   H(+) + S-adenosyl-L-homocysteine + L-methionine zwitterion ⇌ homocysteine zwitterion + S-adenosyl-L-methionine  (intracellular)
   Genes: ICDCCJ_1153

12. S-(5-deoxy-D-ribos-5-yl)-L-homocysteine homocysteine-lyase [(4S)-4,5-dihydroxypentan-2,3-dione-forming], EC 4.4.1.21
   homocysteine zwitterion + (S)-4,5-dihydroxypentane-2,3-dione ⇌ S-(5-deoxy-D-ribos-5-yl)-L-homocysteine zwitterion  (intracellular)
   Genes: ICDCCJ_1150

13. S-Adenosyl-L-homocysteine homocysteinylribohydrolase, EC 3.2.2.9
   adenine + S-(5-deoxy-D-ribos-5-yl)-L-homocysteine zwitterion ⇌ S-adenosyl-L-homocysteine + H2O  (intracellular)
   Genes: ICDCCJ_110

14. O-acetyl-L-homoserine:hydrogen sulfide S-(3-amino-3-carboxypropyl)transferase, EC 2.5.1.49, 4.2.99.10, 4.2.99.8
   O-acetyl-L-homoserine zwitterion + hydrogen sulfide ⇌ homocysteine zwitterion + acetate  (intracellular)
   Genes: ICDCCJ_1630

15. O3-acetyl-L-serine:hydrogen-sulfide 2-amino-2-carboxyethyltransferase, EC 2.5.1.47, 2.5.1.49, 2.5.1.65, 4.2.99.8
   acetate + L-cysteine zwitterion ⇌ O-acetyl-L-serine zwitterion + hydrogen sulfide  (intracellular)
   Genes: ICDCCJ_866

16. acetyl-CoA:L-serine O-acetyltransferase, EC 2.3.1.30
   CoA + O-acetyl-L-serine zwitterion ⇌ acetyl-CoA(4-) + L-serine  (intracellular)
   Genes: ICDCCJ_735

17. L-Serine hydro-lyase, EC 4.3.1.17
   2-aminoacrylic acid + H2O ⇌ L-serine  (intracellular)
   Genes: ICDCCJ_1539

18. L-Cysteine hydrogen-sulfide-lyase (deaminating; pyruvate-forming), EC 4.1.99.1, 4.4.1.1, 4.4.1.8
   H2O + L-cysteine zwitterion ⇌ H(+) + NH4(+) + pyruvate + hydrogen sulfide  (intracellular)
   Genes: ICDCCJ_1326

19. L-Cystine L-Cysteine-lyase (deaminating), EC 4.4.1.1, 4.4.1.8
   H2O + L-cystine zwitterion ⇌ NH4(+) + pyruvate + 3-disulfanyl-L-alanine zwitterion  (intracellular)
   Genes: ICDCCJ_1326

20. O-acetyl-L-homoserine acetate-lyase (L-homocysteine forming), EC 2.5.1.49
   H(+) + thioredoxin + trioxidosulfanidosulfate(1-) + O-acetyl-L-homoserine zwitterion ⇌ homocysteine zwitterion + thioredoxin disulfide + acetate + HSO(3)(-)  (intracellular)
   Genes: ICDCCJ_1630

21. 5-Methyltetrahydrofolate:L-homocysteine S-methyltransferase, EC 2.1.1.13, 2.1.1.14
   L-methionine zwitterion + (6S)-5,6,7,8-tetrahydrofolate ⇌ homocysteine zwitterion + 5-methyltetrahydrofolate(2-)  (intracellular)
   Genes: ICDCCJ_1153

22. Trimethylaminoacetate:L-homosysteine S-methyltransferase, EC 2.1.1.5
   homocysteine zwitterion + betaine ⇌ N,N-dimethylglycine zwitterion + L-methionine zwitterion  (intracellular)
   Genes: ICDCCJ_1153

23. L-cysteate:2-oxoglutarate aminotransferase, EC 2.6.1.1
   2-oxoglutarate + L-cysteate(1-) ⇌ 3-sulfonatopyruvate(2-) + L-glutamate  (intracellular)
   Genes: ICDCCJ_734

24. 3-sulfino-L-alanine:2-oxoglutarate aminotransferase, EC 2.6.1.-, 2.6.1.1
   2-oxoglutarate + 3-sulfino-L-alanine ⇌ 3-sulfinyl-pyruvate + L-glutamate  (intracellular)
   Genes: ICDCCJ_734

25. L-Cysteine:2-oxoglutarate aminotransferase, EC 2.6.1.1, 2.6.1.3
   2-oxoglutarate + L-cysteine zwitterion ⇌ 3-mercaptopyruvate + L-glutamate  (intracellular)
   Genes: ICDCCJ_734

26. L-cysteine:2-oxoglutarate aminotransferase, EC 2.6.1.1
   2-oxoglutarate + L-cysteine zwitterion ⇌ 3-mercaptopyruvate + glutamate(1-)  (intracellular)
   Genes: ICDCCJ_734

Genes: ICDCCJ_530, ICDCCJ_984, ICDCCJ_146, ICDCCJ_110, ICDCCJ_1326, ICDCCJ_1153, ICDCCJ_1054, ICDCCJ_1150, ICDCCJ_866, ICDCCJ_735, ICDCCJ_1539, ICDCCJ_734, ICDCCJ_1120, ICDCCJ_1629, ICDCCJ_1630

Subsystem: Cysteine and methionine metabolism